One subsystem of Plasmodium vivax Sal-1_GCF_000002415.2.seed (wupeng1998/PEAR), a genome-scale metabolic model of Plasmodium vivax: 3 reactions and 1 gene.
The model file names no subsystems; reactions are grouped by the subsystem or pathway that their identifiers have in BiGG, VMH, KEGG or MetaCyc, so a group may be only a fragment of its pathway.

- H2O + 5-10-Methenyltetrahydrofolate <=> H+ + 5-Formyltetrahydrofolate in the cytosol. S-Aminomethyldihydrolipoylprotein:(6S)-tetrahydrofolate aminomethyltransferase (ammonia-forming) (EC 2.1.2.10), encoded by XP_001613892.1.
- NADPH + H+ + Dihydrofolate => NADP + Tetrahydrofolate in the cytosol. 5,6,7,8-Tetrahydrofolate:NADP+ oxidoreductase (EC 1.5.1.3), no gene assigned.
- ATP + Formate + Tetrahydrofolate => ADP + Phosphate + 10-Formyltetrahydrofolate in the cytosol. Formate:tetrahydrofolate ligase (ADP-forming) (EC 6.3.4.3), no gene assigned.

Subsystem: One carbon pool by folate